Cardiolipin Biosynthesis CL(i-12:0/a-15:0/i-21:0/i-15:0) (SMP0050047, PW050955)

Organism: Homo sapiens
Category: Disease

Summary:
Cardiolipin (CL) is an important component of the inner mitochondrial membrane where it constitutes about 20% of the total lipid composition. It is essential for the optimal function of numerous enzymes that are involved in mitochondrial energy metabolism. (Wikipedia) Cardiolipin biosynthesis occurs mainly in the mitochondria, but there also exists an alternative synthesis route for CDP-diacylglycerol that takes place in the endoplasmic reticulum. This second route may supplement this pathway. All membrane-localized enzymes are coloured dark green in the image. First, dihydroxyacetone phosphate (or glycerone phosphate) from glycolysis is used by the cytosolic enzyme glycerol-3-phosphate dehydrogenase [NAD(+)] to synthesize sn-glycerol 3-phosphate. Second, the mitochondrial outer membrane enzyme glycerol-3-phosphate acyltransferase esterifies an acyl-group to the sn-1 position of sn-glycerol 3-phosphate to form 1-acyl-sn-glycerol 3-phosphate (lysophosphatidic acid or LPA). Third, the enzyme 1-acyl-sn-glycerol-3-phosphate acyltransferase converts LPA into phosphatidic acid (PA or 1,2-diacyl-sn-glycerol 3-phosphate) by esterifying an acyl-group to the sn-2 position of the glycerol backbone. PA is then transferred to the inner mitochondrial membrane to continue cardiolipin synthesis. Fourth, magnesium-dependent phosphatidate cytidylyltransferase catalyzes the conversion of PA into CDP-diacylglycerol. Fifth, CDP-diacylglycerol--glycerol-3-phosphate 3-phosphatidyltransferase synthesizes phosphatidylglycerophosphate (PGP). Sixth, phosphatidylglycerophosphatase and protein-tyrosine phosphatase dephosphorylates PGP to form phosphatidylglycerol (PG). Last, cardiolipin synthase catalyzes the synthesis of cardiolipin by transferring a phosphatidyl group from a second CDP-diacylglycerol to PG. It requires a divalent metal cation cofactor. Newly synthesized cardiolipins undergo remodeling, a process carried out by the enzyme tafazzin. A mutated tafazzin gene disrupts this post-synthetic remodeling and causes Barth syndrome (BTHS), an X-linked human disease (PMID: 16973164). BTHS patients seem to lack acyl specificity and consequently, many potential cardiolipin species can exist (PMID: 16226238).

Reactions:
1. NADH + Dihydroxyacetone phosphate + Hydrogen Ion => NAD + Glycerol 3-phosphate; catalysed by Glycerol-3-phosphate dehydrogenase [NAD(+)], cytoplasmic (GPD1)
2. Isododecanoyl-CoA + Glycerol 3-phosphate => Coenzyme A + LPA(i-12:0/0:0); catalysed by Glycerol-3-phosphate acyltransferase 1, mitochondrial (GPAM)
3. LPA(i-12:0/0:0) + Anteisopentadecanoyl-CoA => Coenzyme A + PA(i-12:0/a-15:0); catalysed by 1-acyl-sn-glycerol-3-phosphate acyltransferase epsilon (AGPAT5)
4. Cytidine triphosphate + PA(i-12:0/a-15:0) => CDP-DG(i-12:0/a-15:0) + Pyrophosphate; catalysed by Phosphatidate cytidylyltransferase 2 (CDS2); EC 2.7.7.41
5. CDP-DG(i-12:0/a-15:0) + Glycerol 3-phosphate => Cytidine monophosphate + PGP(i-12:0/a-15:0); catalysed by CDP-diacylglycerol--glycerol-3-phosphate 3-phosphatidyltransferase, mitochondrial (PGS1); EC 2.7.8.5
6. Water + PGP(i-12:0/a-15:0) => PG(i-12:0/a-15:0) + Phosphate; catalysed by Phosphatidylglycerophosphatase and protein-tyrosine phosphatase 1 (PTPMT1)
7. CDP-DG(i-21:0/i-15:0) + PG(i-12:0/a-15:0) => Cytidine monophosphate + CL(i-12:0/a-15:0/i-21:0/i-15:0); catalysed by Cardiolipin synthase (CRLS1)

Linked pathways:
Glycolysis via Dihydroxyacetone phosphate

Proteins:
Phosphatidate cytidylyltransferase 2 (CDS2, O95674); Cardiolipin synthase (CRLS1, Q9UJA2); CDP-diacylglycerol--glycerol-3-phosphate 3-phosphatidyltransferase, mitochondrial (PGS1, Q32NB8); Glycerol-3-phosphate acyltransferase 1, mitochondrial (GPAM, Q9HCL2); Glycerol-3-phosphate dehydrogenase [NAD(+)], cytoplasmic (GPD1, P21695); Phosphatidylglycerophosphatase and protein-tyrosine phosphatase 1 (PTPMT1, Q8WUK0); 1-acyl-sn-glycerol-3-phosphate acyltransferase epsilon (AGPAT5, Q9NUQ2)

Metabolites:
Anteisopentadecanoyl-CoA; CDP-DG(i-12:0/a-15:0); CDP-DG(i-21:0/i-15:0); CL(i-12:0/a-15:0/i-21:0/i-15:0); Coenzyme A; Cytidine monophosphate; Cytidine triphosphate; Dihydroxyacetone phosphate; Glycerol 3-phosphate; Hydrogen Ion; Isododecanoyl-CoA; LPA(i-12:0/0:0); NAD; NADH; PA(i-12:0/a-15:0); PG(i-12:0/a-15:0); PGP(i-12:0/a-15:0); Phosphate; Pyrophosphate; Water

References:
PMID 16678169, PMID 21173190, PMID 22409430, PMID 18238778, PMID 16460752, PMID 24549054, PMID 7772607, PMID 14702039, PMID 17974005